Biosynthesis of cofactors - Neisseria dentiae
KEGG pathway ndn01240
Organism: Neisseria dentiae (Prokaryotes > Bacteria > Betaproteobacteria > Neisseria)
Projected from a reference pathway through KEGG orthologs, so not all of it need apply to this organism.
Class: Pathway map

Heme biosynthesis, plants and bacteria, glutamate => heme (module M00121, complete in this genome):
1) L-Glutamate => L-Glutamyl-tRNA(Glu). tRNA(Glu) + L-Glutamate + ATP <=> L-Glutamyl-tRNA(Glu) + Diphosphate + AMP (R05578, EC 6.1.1.17). Catalysed by glutamyl-tRNA synthetase: H3L92_11725.
2) L-Glutamyl-tRNA(Glu) => (S)-4-Amino-5-oxopentanoate. L-Glutamyl-tRNA(Glu) + NADPH + H+ <=> (S)-4-Amino-5-oxopentanoate + tRNA(Glu) + NADP+ (R04109, EC 1.2.1.70). Catalysed by glutamyl-tRNA reductase: H3L92_06630.
3) (S)-4-Amino-5-oxopentanoate => 5-Aminolevulinate. 5-Aminolevulinate <=> (S)-4-Amino-5-oxopentanoate (R02272, EC 5.4.3.8). Catalysed by glutamate-1-semialdehyde 2,1-aminomutase: hemL (H3L92_00665).
4) 5-Aminolevulinate => Porphobilinogen. 2 5-Aminolevulinate <=> Porphobilinogen + 2 H2O (R00036, EC 4.2.1.24). Catalysed by porphobilinogen synthase: hemB (H3L92_08175).
5) Porphobilinogen => Hydroxymethylbilane. 4 Porphobilinogen + H2O <=> Hydroxymethylbilane + 4 Ammonia (R00084, EC 2.5.1.61). Catalysed by hydroxymethylbilane synthase: hemC (H3L92_02610).
6) Hydroxymethylbilane => Uroporphyrinogen III. Hydroxymethylbilane <=> Uroporphyrinogen III + H2O (R03165, EC 4.2.1.75). Catalysed by uroporphyrinogen-III synthase: H3L92_02775.
7) Uroporphyrinogen III => Coproporphyrinogen III. Uroporphyrinogen III <=> Coproporphyrinogen III + 4 CO2 (R03197, EC 4.1.1.37). Catalysed by uroporphyrinogen decarboxylase: H3L92_02760.
8) Coproporphyrinogen III => Protoporphyrinogen IX. Coproporphyrinogen III + Oxygen <=> Protoporphyrinogen IX + 2 CO2 + 2 H2O (R03220, EC 1.3.3.3). Catalysed by coproporphyrinogen III oxidase: hemF (H3L92_05710). Alternatively: Coproporphyrinogen III + 2 S-Adenosyl-L-methionine <=> Protoporphyrinogen IX + 2 CO2 + 2 L-Methionine + 2 5'-Deoxyadenosine (R06895, EC 1.3.98.3). Catalysed by oxygen-independent coproporphyrinogen III oxidase: hemN (H3L92_10135).
9) Protoporphyrinogen IX => Protoporphyrin. Protoporphyrinogen IX + 3 Acceptor <=> Protoporphyrin + 3 Reduced acceptor (R12605, EC 1.3.99.-). Catalysed by protoporphyrinogen IX oxidase: H3L92_11500.
10) Protoporphyrin => Heme. Protoporphyrin + Fe2+ <=> Heme + 2 H+ (R00310, EC 4.98.1.1). Catalysed by protoporphyrin/coproporphyrin ferrochelatase: H3L92_01630.

Pimeloyl-ACP biosynthesis, BioC-BioH pathway, malonyl-ACP => pimeloyl-ACP (module M00572, complete in this genome):
1) Malonyl-[acyl-carrier protein] => Malonyl-[acp] methyl ester. S-Adenosyl-L-methionine + Malonyl-[acyl-carrier protein] <=> S-Adenosyl-L-homocysteine + Malonyl-[acp] methyl ester (R09543, EC 2.1.1.197). Catalysed by malonyl-CoA O-methyltransferase: bioC (H3L92_05275), H3L92_12075.
2) Malonyl-[acp] methyl ester => 3-Ketoglutaryl-[acp] methyl ester. Malonyl-[acp] methyl ester + Malonyl-[acyl-carrier protein] <=> 3-Ketoglutaryl-[acp] methyl ester + CO2 + Acyl-carrier protein (R10115, EC 2.3.1.179, 2.3.1.41). Catalysed by 3-oxoacyl-[acyl-carrier-protein] synthase I: H3L92_05530, H3L92_05555; 3-oxoacyl-[acyl-carrier-protein] synthase II: H3L92_05655, fabF (H3L92_10185).
3) 3-Ketoglutaryl-[acp] methyl ester => 3-Hydroxyglutaryl-[acp] methyl ester. 3-Ketoglutaryl-[acp] methyl ester + NADPH + H+ <=> 3-Hydroxyglutaryl-[acp] methyl ester + NADP+ (R10116, EC 1.1.1.100). Catalysed by 3-oxoacyl-[acyl-carrier protein] reductase: fabG (H3L92_04565), fabG (H3L92_05650).
4) 3-Hydroxyglutaryl-[acp] methyl ester => Enoylglutaryl-[acp] methyl ester. 3-Hydroxyglutaryl-[acp] methyl ester <=> Enoylglutaryl-[acp] methyl ester + H2O (R10117, EC 4.2.1.59). Catalysed by 3-hydroxyacyl-[acyl-carrier-protein] dehydratase: fabZ (H3L92_11925).
5) Enoylglutaryl-[acp] methyl ester => Glutaryl-[acp] methyl ester. Enoylglutaryl-[acp] methyl ester + NADPH + H+ <=> Glutaryl-[acp] methyl ester + NADP+ (R10118, EC 1.3.1.10). Catalysed by enoyl-[acyl-carrier protein] reductase I: fabI (H3L92_02630).
6) Glutaryl-[acp] methyl ester => 3-Ketopimeloyl-[acp] methyl ester. Glutaryl-[acp] methyl ester + Malonyl-[acyl-carrier protein] <=> 3-Ketopimeloyl-[acp] methyl ester + CO2 + Acyl-carrier protein (R10119, EC 2.3.1.179, 2.3.1.41). Catalysed by 3-oxoacyl-[acyl-carrier-protein] synthase I: H3L92_05530, H3L92_05555; 3-oxoacyl-[acyl-carrier-protein] synthase II: H3L92_05655, fabF.
7) 3-Ketopimeloyl-[acp] methyl ester => 3-Hydroxypimeloyl-[acp] methyl ester. 3-Ketopimeloyl-[acp] methyl ester + NADPH + H+ <=> 3-Hydroxypimeloyl-[acp] methyl ester + NADP+ (R10120, EC 1.1.1.100). Catalysed by 3-oxoacyl-[acyl-carrier protein] reductase: fabG.
8) 3-Hydroxypimeloyl-[acp] methyl ester => Enoylpimeloyl-[acp] methyl ester. 3-Hydroxypimeloyl-[acp] methyl ester <=> Enoylpimeloyl-[acp] methyl ester + H2O (R10121, EC 4.2.1.59). Catalysed by 3-hydroxyacyl-[acyl-carrier-protein] dehydratase: fabZ.
9) Enoylpimeloyl-[acp] methyl ester => Pimeloyl-[acyl-carrier protein] methyl ester. Enoylpimeloyl-[acp] methyl ester + NADPH + H+ <=> Pimeloyl-[acyl-carrier protein] methyl ester + NADP+ (R10122, EC 1.3.1.10). Catalysed by enoyl-[acyl-carrier protein] reductase I: fabI.
10) Pimeloyl-[acyl-carrier protein] methyl ester => Pimeloyl-[acyl-carrier protein]. Pimeloyl-[acyl-carrier protein] methyl ester + H2O <=> Pimeloyl-[acyl-carrier protein] + Methanol (R09725, EC 3.1.1.85). Catalysed by pimeloyl-[acyl-carrier protein] methyl ester esterase: bioH (H3L92_12140).

Siroheme biosynthesis, glutamyl-tRNA => siroheme (module M00846, complete in this genome):
1) L-Glutamyl-tRNA(Glu) => (S)-4-Amino-5-oxopentanoate. Reaction R04109 (H3L92_06630), as in step 2 of module M00121.
2) (S)-4-Amino-5-oxopentanoate => 5-Aminolevulinate. Reaction R02272 (hemL), as in step 3 of module M00121.
3) 5-Aminolevulinate => Porphobilinogen. Reaction R00036 (hemB), as in step 4 of module M00121.
4) Porphobilinogen => Hydroxymethylbilane. Reaction R00084 (hemC), as in step 5 of module M00121.
5) Hydroxymethylbilane => Uroporphyrinogen III. Reaction R03165 (H3L92_02775), as in step 6 of module M00121.
6) Uroporphyrinogen III => Precorrin 2. 2 S-Adenosyl-L-methionine + Uroporphyrinogen III <=> 2 S-Adenosyl-L-homocysteine + Precorrin 2 (R03194, EC 2.1.1.107). Catalysed by uroporphyrin-III C-methyltransferase / precorrin-2 dehydrogenase / sirohydrochlorin ferrochelatase: cobA (H3L92_02780); uroporphyrin-III C-methyltransferase: H3L92_02770.
7) Precorrin 2 => Sirohydrochlorin. Precorrin 2 + NAD+ <=> Sirohydrochlorin + NADH + H+ (R03947, EC 1.3.1.76). Catalysed by uroporphyrin-III C-methyltransferase / precorrin-2 dehydrogenase / sirohydrochlorin ferrochelatase: cobA.
8) Sirohydrochlorin => Siroheme. Siroheme + 2 H+ <=> Fe2+ + Sirohydrochlorin (R02864, EC 4.99.1.4). Catalysed by uroporphyrin-III C-methyltransferase / precorrin-2 dehydrogenase / sirohydrochlorin ferrochelatase: cobA.

Tetrahydrofolate biosynthesis, GTP => THF (module M00126, complete in this genome):
1) GTP => Formamidopyrimidine nucleoside triphosphate. GTP + H2O <=> Formamidopyrimidine nucleoside triphosphate (R00428, EC 3.5.4.16). Catalysed by GTP cyclohydrolase IB: H3L92_02925.
2) Formamidopyrimidine nucleoside triphosphate => 2,5-Diaminopyrimidine nucleoside triphosphate. Formamidopyrimidine nucleoside triphosphate + H2O <=> 2,5-Diaminopyrimidine nucleoside triphosphate + Formate (R05046, EC 3.5.4.16). Catalysed by GTP cyclohydrolase IB: H3L92_02925.
3) 2,5-Diaminopyrimidine nucleoside triphosphate <=> 2,5-Diamino-6-(5'-triphosphoryl-3',4'-trihydroxy-2'-oxopentyl)-amino-4-oxopyrimidine (R05048, EC 3.5.4.16). Catalysed by GTP cyclohydrolase IB: H3L92_02925.
4) 2,5-Diamino-6-(5'-triphosphoryl-3',4'-trihydroxy-2'-oxopentyl)-amino-4-oxopyrimidine => 7,8-Dihydroneopterin 3'-triphosphate. 7,8-Dihydroneopterin 3'-triphosphate + H2O <=> 2,5-Diamino-6-(5'-triphosphoryl-3',4'-trihydroxy-2'-oxopentyl)-amino-4-oxopyrimidine (R04639, EC 3.5.4.16). Catalysed by GTP cyclohydrolase IB: H3L92_02925.
5) 7,8-Dihydroneopterin 3'-triphosphate => Dihydroneopterin phosphate. 7,8-Dihydroneopterin 3'-triphosphate + H2O <=> Dihydroneopterin phosphate + Diphosphate (R04638, EC 3.6.1.67). Catalysed by dihydroneopterin triphosphate diphosphatase: nudB (H3L92_04620).
6) Dihydroneopterin phosphate => 7,8-Dihydroneopterin. Reaction R04621. No gene is listed for this step.
7) 7,8-Dihydroneopterin => 6-(Hydroxymethyl)-7,8-dihydropterin. 7,8-Dihydroneopterin <=> Glycolaldehyde + 6-(Hydroxymethyl)-7,8-dihydropterin (R03504, EC 4.1.2.25). Catalysed by 7,8-dihydroneopterin aldolase/epimerase/oxygenase: folB (H3L92_04425).
8) 6-(Hydroxymethyl)-7,8-dihydropterin => 6-Hydroxymethyl-7,8-dihydropterin diphosphate. ATP + 6-(Hydroxymethyl)-7,8-dihydropterin <=> AMP + 6-Hydroxymethyl-7,8-dihydropterin diphosphate (R03503, EC 2.7.6.3). Catalysed by 2-amino-4-hydroxy-6-hydroxymethyldihydropteridine diphosphokinase: folK (H3L92_07965).
9) From the product of step 7: 6-(Hydroxymethyl)-7,8-dihydropterin => Dihydropteroate. 6-(Hydroxymethyl)-7,8-dihydropterin + 4-Aminobenzoate <=> Dihydropteroate + H2O (R03066, EC 2.5.1.15). Catalysed by dihydropteroate synthase: folP (H3L92_02720).
10) From the product of step 8: 6-Hydroxymethyl-7,8-dihydropterin diphosphate => Dihydropteroate. 6-Hydroxymethyl-7,8-dihydropterin diphosphate + 4-Aminobenzoate <=> Diphosphate + Dihydropteroate (R03067, EC 2.5.1.15). Catalysed by dihydropteroate synthase: folP.
11) Dihydropteroate => Dihydrofolate. ATP + Dihydropteroate + L-Glutamate <=> ADP + Orthophosphate + Dihydrofolate (R02237, EC 6.3.2.12, 6.3.2.17). Catalysed by dihydrofolate synthase / folylpolyglutamate synthase: folC (H3L92_04855).
12) Dihydrofolate <=> Tetrahydrofolate. Tetrahydrofolate + NAD+ <=> Dihydrofolate + NADH + H+ (R00936, EC 1.5.1.3). Catalysed by dihydrofolate reductase: H3L92_12370. Alternatively: Tetrahydrofolate + NADP+ <=> Dihydrofolate + NADPH + H+ (R00939, EC 1.5.1.3). Catalysed by dihydrofolate reductase: H3L92_12370.

De novo pyrimidine biosynthesis, glutamine (+ PRPP) => UMP (module M00051, complete in this genome):
1) L-Glutamine => Carbamoyl phosphate. 2 ATP + L-Glutamine + HCO3- + H2O <=> 2 ADP + Orthophosphate + L-Glutamate + Carbamoyl phosphate (R00575, EC 6.3.5.5). Catalysed by carbamoyl-phosphate synthase large subunit: H3L92_00250, carB (H3L92_10435); carbamoyl-phosphate synthase small subunit: carA (H3L92_10400).
2) Carbamoyl phosphate => N-Carbamoyl-L-aspartate. Carbamoyl phosphate + L-Aspartate <=> Orthophosphate + N-Carbamoyl-L-aspartate (R01397, EC 2.1.3.2). Catalysed by aspartate carbamoyltransferase catalytic subunit: H3L92_04755, pyrB (H3L92_12540); aspartate carbamoyltransferase regulatory subunit: H3L92_12545.
3) N-Carbamoyl-L-aspartate => (S)-Dihydroorotate. (S)-Dihydroorotate + H2O <=> N-Carbamoyl-L-aspartate (R01993, EC 3.5.2.3). Catalysed by dihydroorotase: pyrC (H3L92_05695).
4) (S)-Dihydroorotate => Orotate. (S)-Dihydroorotate + Quinone <=> Orotate + Hydroquinone (R01868, EC 1.3.5.2). Catalysed by dihydroorotate dehydrogenase: H3L92_10620.
5) Orotate + 5-Phospho-alpha-D-ribose 1-diphosphate => Orotidine 5'-phosphate. Orotidine 5'-phosphate + Diphosphate <=> Orotate + 5-Phospho-alpha-D-ribose 1-diphosphate (R01870, EC 2.4.2.10). Catalysed by orotate phosphoribosyltransferase: pyrE (H3L92_09165).
6) Orotidine 5'-phosphate => UMP. Orotidine 5'-phosphate <=> UMP + CO2 (R00965, EC 4.1.1.23). Catalysed by orotidine-5'-phosphate decarboxylase: pyrF (H3L92_01750).

Pyrimidine ribonucleotide biosynthesis, UMP => UDP/UTP,CDP/CTP (module M00052, complete in this genome):
1) UMP <=> UDP. ATP + UMP <=> ADP + UDP (R00158, EC 2.7.4.22). Catalysed by uridylate kinase: H3L92_11855.
2) UDP <=> UTP. ATP + UDP <=> ADP + UTP (R00156, EC 2.7.4.6). Catalysed by nucleoside-diphosphate kinase: ndk (H3L92_08015).
3) UTP => CTP. ATP + UTP + Ammonia <=> ADP + Orthophosphate + CTP (R00571, EC 6.3.4.2). Catalysed by CTP synthase: H3L92_01880. Alternatively: ATP + UTP + L-Glutamine + H2O <=> ADP + Orthophosphate + CTP + L-Glutamate (R00573, EC 6.3.4.2). Catalysed by CTP synthase: H3L92_01880.
4) CTP <=> CDP. ATP + CDP <=> ADP + CTP (R00570, EC 2.7.4.6). Catalysed by nucleoside-diphosphate kinase: ndk.

Coenzyme A biosynthesis, pantothenate => CoA (module M00120, complete in this genome):
1) Pantothenate => D-4'-Phosphopantothenate. ATP + Pantothenate <=> ADP + D-4'-Phosphopantothenate (R03018, EC 2.7.1.33). Catalysed by biotin---[acetyl-CoA-carboxylase] ligase / type III pantothenate kinase: H3L92_12800.
2) D-4'-Phosphopantothenate => (R)-4'-Phosphopantothenoyl-L-cysteine. CTP + D-4'-Phosphopantothenate + L-Cysteine <=> CMP + Diphosphate + (R)-4'-Phosphopantothenoyl-L-cysteine (R04231, EC 6.3.2.5). Catalysed by phosphopantothenoylcysteine decarboxylase / phosphopantothenate---cysteine ligase: coaBC (H3L92_06350).
3) (R)-4'-Phosphopantothenoyl-L-cysteine => Pantetheine 4'-phosphate. (R)-4'-Phosphopantothenoyl-L-cysteine <=> Pantetheine 4'-phosphate + CO2 (R03269, EC 4.1.1.36). Catalysed by phosphopantothenoylcysteine decarboxylase / phosphopantothenate---cysteine ligase: coaBC.
4) Pantetheine 4'-phosphate => Dephospho-CoA. ATP + Pantetheine 4'-phosphate <=> Diphosphate + Dephospho-CoA (R03035, EC 2.7.7.3). Catalysed by pantetheine-phosphate adenylyltransferase: coaD (H3L92_09510).
5) Dephospho-CoA => CoA. ATP + Dephospho-CoA <=> ADP + CoA (R00130, EC 2.7.1.24). Catalysed by dephospho-CoA kinase: H3L92_01165.

Biotin biosynthesis, pimeloyl-ACP/CoA => biotin (module M00123, complete in this genome):
1) Pimeloyl-[acyl-carrier protein] => 8-Amino-7-oxononanoate. Pimeloyl-[acyl-carrier protein] + L-Alanine <=> 8-Amino-7-oxononanoate + Acyl-carrier protein + CO2 (R10124, EC 2.3.1.47). Catalysed by 8-amino-7-oxononanoate synthase: bioF (H3L92_05280).
2) New starting compound: Pimeloyl-CoA => 8-Amino-7-oxononanoate. Pimeloyl-CoA + L-Alanine <=> 8-Amino-7-oxononanoate + CoA + CO2 (R03210, EC 2.3.1.47). Catalysed by 8-amino-7-oxononanoate synthase: bioF.
3) 8-Amino-7-oxononanoate => 7,8-Diaminononanoate. S-Adenosyl-L-methionine + 8-Amino-7-oxononanoate <=> S-Adenosyl-4-methylthio-2-oxobutanoate + 7,8-Diaminononanoate (R03231, EC 2.6.1.62). Catalysed by adenosylmethionine---8-amino-7-oxononanoate aminotransferase: bioA (H3L92_03360).
4) 7,8-Diaminononanoate => Dethiobiotin. ATP + 7,8-Diaminononanoate + CO2 <=> ADP + Orthophosphate + Dethiobiotin (R03182, EC 6.3.3.3). Catalysed by dethiobiotin synthetase: bioD (H3L92_10095).
5) Dethiobiotin => Biotin. Dethiobiotin + Sulfur donor + 2 S-Adenosyl-L-methionine + 2 e- + 2 H+ <=> Biotin + 2 L-Methionine + 2 5'-Deoxyadenosine (R01078, EC 2.8.1.6). Catalysed by biotin synthase: bioB (H3L92_12435).

Molybdenum cofactor biosynthesis, GTP => molybdenum cofactor (module M00880, complete in this genome):
1) GTP => (8S)-3',8-Cyclo-7,8-dihydroguanosine 5'-triphosphate. GTP + S-Adenosyl-L-methionine + Reduced acceptor <=> (8S)-3',8-Cyclo-7,8-dihydroguanosine 5'-triphosphate + 5'-Deoxyadenosine + L-Methionine + Acceptor (R09394, EC 4.1.99.22). Catalysed by GTP 3',8-cyclase: moaA (H3L92_09125).
2) (8S)-3',8-Cyclo-7,8-dihydroguanosine 5'-triphosphate => Precursor Z. (8S)-3',8-Cyclo-7,8-dihydroguanosine 5'-triphosphate + H2O <=> Precursor Z + Diphosphate (R11372, EC 4.6.1.17). Catalysed by cyclic pyranopterin monophosphate synthase: moaC (H3L92_02370).
3) Precursor Z => Molybdopterin. Precursor Z + 2 Thiocarboxy-[sulfur-carrier protein] <=> Molybdopterin + 2 Sulfur-carrier protein (R09395, EC 2.8.1.12). Catalysed by molybdopterin synthase catalytic subunit: H3L92_03625.
4) Molybdopterin => Adenylated molybdopterin. ATP + Molybdopterin <=> Diphosphate + Adenylated molybdopterin (R09726, EC 2.7.7.75). Catalysed by molybdopterin adenylyltransferase: mog (H3L92_02140).
5) Adenylated molybdopterin => Molybdoenzyme molybdenum cofactor. Adenylated molybdopterin + Molybdate <=> Molybdoenzyme molybdenum cofactor + AMP + H2O (R09735, EC 2.10.1.1). Catalysed by molybdopterin molybdotransferase: H3L92_03635.

Adenine ribonucleotide biosynthesis, IMP => ADP,ATP (module M00049, complete in this genome):
1) IMP => N6-(1,2-Dicarboxyethyl)-AMP. GTP + IMP + L-Aspartate <=> GDP + Orthophosphate + N6-(1,2-Dicarboxyethyl)-AMP (R01135, EC 6.3.4.4). Catalysed by adenylosuccinate synthase: H3L92_07775.
2) N6-(1,2-Dicarboxyethyl)-AMP => AMP. N6-(1,2-Dicarboxyethyl)-AMP <=> Fumarate + AMP (R01083, EC 4.3.2.2). Catalysed by adenylosuccinate lyase: purB (H3L92_12095).
3) AMP => ADP. ATP + AMP <=> 2 ADP (R00127, EC 2.7.4.3). Catalysed by adenylate kinase: adk (H3L92_02295).
4) ADP => ATP. ATP + NDP <=> ADP + Nucleoside triphosphate (R00331, EC 2.7.4.6). Catalysed by nucleoside-diphosphate kinase: ndk.

C1-unit interconversion, prokaryotes (module M00140, complete in this genome):
1) Tetrahydrofolate => 5,10-Methylenetetrahydrofolate. 5,10-Methylenetetrahydrofolate + Glycine + H2O <=> Tetrahydrofolate + L-Serine (R00945, EC 2.1.2.1). Catalysed by glycine hydroxymethyltransferase: H3L92_03100.
2) 5,10-Methylenetetrahydrofolate <=> 5,10-Methenyltetrahydrofolate. 5,10-Methylenetetrahydrofolate + NADP+ <=> 5,10-Methenyltetrahydrofolate + NADPH (R01220, EC 1.5.1.5). Catalysed by methylenetetrahydrofolate dehydrogenase (NADP+) / methenyltetrahydrofolate cyclohydrolase: folD (H3L92_12775).
3) 5,10-Methenyltetrahydrofolate <=> 10-Formyltetrahydrofolate. 5,10-Methenyltetrahydrofolate + H2O <=> 10-Formyltetrahydrofolate + H+ (R01655, EC 3.5.4.9). Catalysed by methylenetetrahydrofolate dehydrogenase (NADP+) / methenyltetrahydrofolate cyclohydrolase: folD.
4) 10-Formyltetrahydrofolate => Tetrahydrofolate. Tetrahydrofolate + Formate + ATP <=> ADP + Orthophosphate + 10-Formyltetrahydrofolate (R00943, EC 6.3.4.3). Catalysed by formate--tetrahydrofolate ligase: H3L92_00820.

Lipoic acid biosynthesis, plants and bacteria, octanoyl-ACP => dihydrolipoyl-E2/H (module M00881, complete in this genome):
1) Octanoyl-[acp] => [Lipoyl-carrier protein E2]-N6-octanoyl-L-lysine. Octanoyl-[acp] + Lipoyl-carrier protein E2 <=> [Lipoyl-carrier protein E2]-N6-octanoyl-L-lysine + Acyl-carrier protein (R12427, EC 2.3.1.181). Catalysed by lipoyl(octanoyl) transferase: lipB (H3L92_04500).
2) [Lipoyl-carrier protein E2]-N6-octanoyl-L-lysine => Enzyme N6-(dihydrolipoyl)lysine. [Lipoyl-carrier protein E2]-N6-octanoyl-L-lysine + [Fe-S] cluster scaffold protein carrying a [4Fe-4S]2+ cluster + 2 S-Adenosyl-L-methionine + 2 Reduced [2Fe-2S] ferredoxin + 8 H+ <=> Enzyme N6-(dihydrolipoyl)lysine + [Fe-S] cluster scaffold protein + 2 Hydrogen sulfide + 4 Fe2+ + 2 L-Methionine + 2 5'-Deoxyadenosine + 2 Oxidized [2Fe-2S] ferredoxin (R12423, EC 2.8.1.8). Catalysed by lipoyl synthase: lipA (H3L92_04490).
3) From the substrate of step 1: Octanoyl-[acp] => [Glycine cleavage system H]-N6-octanoyl-L-lysine. Octanoyl-[acp] + Glycine cleavage system H <=> [Glycine cleavage system H]-N6-octanoyl-L-lysine + Acyl-carrier protein (R12428, EC 2.3.1.181). Catalysed by lipoyl(octanoyl) transferase: lipB.
4) [Glycine cleavage system H]-N6-octanoyl-L-lysine => Dihydrolipoylprotein. [Glycine cleavage system H]-N6-octanoyl-L-lysine + [Fe-S] cluster scaffold protein carrying a [4Fe-4S]2+ cluster + 2 S-Adenosyl-L-methionine + 2 Reduced [2Fe-2S] ferredoxin + 8 H+ <=> Dihydrolipoylprotein + [Fe-S] cluster scaffold protein + 2 Hydrogen sulfide + 4 Fe2+ + 2 L-Methionine + 2 5'-Deoxyadenosine + 2 Oxidized [2Fe-2S] ferredoxin (R12424, EC 2.8.1.8). Catalysed by lipoyl synthase: lipA.

Glutathione biosynthesis, glutamate => glutathione (module M00118, complete in this genome):
1) L-Glutamate => gamma-L-Glutamyl-L-cysteine. ATP + L-Glutamate + L-Cysteine <=> ADP + Orthophosphate + gamma-L-Glutamyl-L-cysteine (R00894, EC 6.3.2.2). Catalysed by glutamate---cysteine ligase: gshA (H3L92_05005).
2) gamma-L-Glutamyl-L-cysteine => Glutathione. ATP + gamma-L-Glutamyl-L-cysteine + Glycine <=> ADP + Orthophosphate + Glutathione (R00497, EC 6.3.2.3). Catalysed by glutathione synthase: gshB (H3L92_07485).

Riboflavin biosynthesis, plants and bacteria, GTP => riboflavin/FMN/FAD (module M00125, partly present):
1) GTP => 2,5-Diamino-6-(5-phospho-D-ribosylamino)pyrimidin-4(3H)-one. GTP + 4 H2O <=> Formate + 2,5-Diamino-6-(5-phospho-D-ribosylamino)pyrimidin-4(3H)-one + 2 Orthophosphate (R00425, EC 3.5.4.25). Catalysed by GTP cyclohydrolase II: ribA (H3L92_06805); 3,4-dihydroxy 2-butanone 4-phosphate synthase / GTP cyclohydrolase II: ribB (H3L92_05140).
2) 2,5-Diamino-6-(5-phospho-D-ribosylamino)pyrimidin-4(3H)-one => 5-Amino-6-(5'-phosphoribosylamino)uracil. 2,5-Diamino-6-(5-phospho-D-ribosylamino)pyrimidin-4(3H)-one + H2O <=> 5-Amino-6-(5'-phosphoribosylamino)uracil + Ammonia (R03459, EC 3.5.4.26). Catalysed by diaminohydroxyphosphoribosylaminopyrimidine deaminase / 5-amino-6-(5-phosphoribosylamino)uracil reductase: ribD (H3L92_00315).
3) 5-Amino-6-(5'-phosphoribosylamino)uracil => 5-Amino-6-(5'-phospho-D-ribitylamino)uracil. 5-Amino-6-(5'-phospho-D-ribitylamino)uracil + NADP+ <=> 5-Amino-6-(5'-phosphoribosylamino)uracil + NADPH + H+ (R03458, EC 1.1.1.193). Catalysed by diaminohydroxyphosphoribosylaminopyrimidine deaminase / 5-amino-6-(5-phosphoribosylamino)uracil reductase: ribD.
4) 5-Amino-6-(5'-phospho-D-ribitylamino)uracil => 5-Amino-6-(1-D-ribitylamino)uracil. Reaction R07280. No gene is listed for this step.
5) New starting compound: D-Ribulose 5-phosphate => L-3,4-Dihydroxybutan-2-one 4-phosphate. D-Ribulose 5-phosphate <=> L-3,4-Dihydroxybutan-2-one 4-phosphate + Formate (R07281, EC 4.1.99.12). Catalysed by 3,4-dihydroxy 2-butanone 4-phosphate synthase / GTP cyclohydrolase II: ribB.
6) 5-Amino-6-(1-D-ribitylamino)uracil + L-3,4-Dihydroxybutan-2-one 4-phosphate => 6,7-Dimethyl-8-(D-ribityl)lumazine. 5-Amino-6-(1-D-ribitylamino)uracil + L-3,4-Dihydroxybutan-2-one 4-phosphate <=> 6,7-Dimethyl-8-(D-ribityl)lumazine + 2 H2O + Orthophosphate (R04457, EC 2.5.1.78). Catalysed by 6,7-dimethyl-8-ribityllumazine synthase: H3L92_02800.
7) 6,7-Dimethyl-8-(D-ribityl)lumazine => Riboflavin. 2 6,7-Dimethyl-8-(D-ribityl)lumazine <=> Riboflavin + 5-Amino-6-(1-D-ribitylamino)uracil (R00066, EC 2.5.1.9). Catalysed by riboflavin synthase: H3L92_02105.
8) Riboflavin => FMN. ATP + Riboflavin <=> ADP + FMN (R00549, EC 2.7.1.26). Catalysed by riboflavin kinase / FMN adenylyltransferase: ribF (H3L92_08735).
9) FMN => FAD. ATP + FMN <=> Diphosphate + FAD (R00161, EC 2.7.7.2). Catalysed by riboflavin kinase / FMN adenylyltransferase: ribF.

Ubiquinone biosynthesis, prokaryotes, chorismate (+ polyprenyl-PP) => ubiquinol (module M00117, partly present):
1) Chorismate <=> 4-Hydroxybenzoate. 4-Hydroxybenzoate + Pyruvate <=> Chorismate (R01302, EC 4.1.3.40). Catalysed by chorismate lyase: H3L92_06200.
2) 4-Hydroxybenzoate + all-trans-Polyprenyl diphosphate => 4-Hydroxy-3-polyprenylbenzoate. all-trans-Polyprenyl diphosphate + 4-Hydroxybenzoate <=> 4-Hydroxy-3-polyprenylbenzoate + Diphosphate (R05000, EC 2.5.1.39). Catalysed by 4-hydroxybenzoate polyprenyltransferase: ubiA (H3L92_06210).
3) 4-Hydroxy-3-polyprenylbenzoate => 2-Polyprenylphenol. 2-Polyprenylphenol + CO2 <=> 4-Hydroxy-3-polyprenylbenzoate (R04985, EC 4.1.1.98). Catalysed by 4-hydroxy-3-polyprenylbenzoate decarboxylase: ubiD (H3L92_08605); flavin prenyltransferase: H3L92_04430, H3L92_09540.
4) 2-Polyprenylphenol => 2-Polyprenyl-6-hydroxyphenol. 2-Polyprenylphenol + NADPH + H+ + Oxygen <=> 2-Polyprenyl-6-hydroxyphenol + NADP+ + H2O (R08768, EC 1.14.13.240). Catalysed by 2-polyprenylphenol 6-hydroxylase: H3L92_02665.
5) 2-Polyprenyl-6-hydroxyphenol => 2-Polyprenyl-6-methoxyphenol. 2-Polyprenyl-6-hydroxyphenol + S-Adenosyl-L-methionine <=> 2-Polyprenyl-6-methoxyphenol + S-Adenosyl-L-homocysteine (R08769, EC 2.1.1.222). Catalysed by 2-polyprenyl-6-hydroxyphenyl methylase / 3-demethylubiquinone-9 3-methyltransferase: ubiG (H3L92_00150).
6) 2-Polyprenyl-6-methoxyphenol => 2-Methoxy-6-all-trans-polyprenyl-1,4-benzoquinol. Reaction R12658. No gene is listed for this step.
7) 2-Methoxy-6-all-trans-polyprenyl-1,4-benzoquinol => 5-Methoxy-2-methyl-3-(all-trans-polyprenyl)benzene-1,4-diol. S-Adenosyl-L-methionine + 2-Methoxy-6-all-trans-polyprenyl-1,4-benzoquinol <=> S-Adenosyl-L-homocysteine + 5-Methoxy-2-methyl-3-(all-trans-polyprenyl)benzene-1,4-diol (R09737, EC 2.1.1.201). Catalysed by demethylmenaquinone methyltransferase / 2-methoxy-6-polyprenyl-1,4-benzoquinol methylase: ubiE (H3L92_04575).
8) 5-Methoxy-2-methyl-3-(all-trans-polyprenyl)benzene-1,4-diol => 3-Demethylubiquinol. Reaction R12067. No gene is listed for this step.
9) 3-Demethylubiquinol => Ubiquinol. S-Adenosyl-L-methionine + 3-Demethylubiquinol <=> S-Adenosyl-L-homocysteine + Ubiquinol (R12657, EC 2.1.1.64). Catalysed by 2-polyprenyl-6-hydroxyphenyl methylase / 3-demethylubiquinone-9 3-methyltransferase: ubiG.

Pyridoxal phosphate biosynthesis, erythrose-4P => pyridoxal-P (module M00124, partly present):
1) D-Erythrose 4-phosphate <=> 4-Phospho-D-erythronate. Reaction R01825. No gene is listed for this step.
2) 4-Phospho-D-erythronate <=> 2-Oxo-3-hydroxy-4-phosphobutanoate. Reaction R04210. No gene is listed for this step.
3) 2-Oxo-3-hydroxy-4-phosphobutanoate <=> O-Phospho-4-hydroxy-L-threonine. O-Phospho-4-hydroxy-L-threonine + 2-Oxoglutarate <=> 2-Oxo-3-hydroxy-4-phosphobutanoate + L-Glutamate (R05085, EC 2.6.1.52). Catalysed by phosphoserine aminotransferase: serC (H3L92_06215).
4) O-Phospho-4-hydroxy-L-threonine => 2-Amino-3-oxo-4-phosphonooxybutyrate. O-Phospho-4-hydroxy-L-threonine + NAD+ <=> 2-Amino-3-oxo-4-phosphonooxybutyrate + NADH + H+ (R05681, EC 1.1.1.262). Catalysed by 4-hydroxythreonine-4-phosphate dehydrogenase: pdxA (H3L92_12815).
5) 2-Amino-3-oxo-4-phosphonooxybutyrate => 3-Amino-2-oxopropyl phosphate. 2-Amino-3-oxo-4-phosphonooxybutyrate <=> 3-Amino-2-oxopropyl phosphate + CO2 (R07406, EC 1.1.1.262). Catalysed by 4-hydroxythreonine-4-phosphate dehydrogenase: pdxA.
6) 3-Amino-2-oxopropyl phosphate => Pyridoxine phosphate. 3-Amino-2-oxopropyl phosphate + 1-Deoxy-D-xylulose 5-phosphate <=> Pyridoxine phosphate + Orthophosphate + 2 H2O (R05838, EC 2.6.99.2). Catalysed by pyridoxine 5-phosphate synthase: pdxJ (H3L92_02070).
7) Pyridoxine phosphate => Pyridoxal phosphate. Pyridoxine phosphate + Oxygen <=> Hydrogen peroxide + Pyridoxal phosphate (R00278, EC 1.4.3.5). Catalysed by pyridoxamine 5'-phosphate oxidase: pdxH (H3L92_02870).

Pantothenate biosynthesis, valine/L-aspartate => pantothenate (module M00119, partly present):
1) L-Valine <=> 3-Methyl-2-oxobutanoic acid. L-Valine + 2-Oxoglutarate <=> 3-Methyl-2-oxobutanoic acid + L-Glutamate (R01214, EC 2.6.1.42). Catalysed by branched-chain amino acid aminotransferase: ilvE (H3L92_05495).
2) 3-Methyl-2-oxobutanoic acid => 2-Dehydropantoate. 5,10-Methylenetetrahydrofolate + 3-Methyl-2-oxobutanoic acid + H2O <=> Tetrahydrofolate + 2-Dehydropantoate (R01226, EC 2.1.2.11). Catalysed by 3-methyl-2-oxobutanoate hydroxymethyltransferase: panB (H3L92_06395).
3) 2-Dehydropantoate => (R)-Pantoate. Reaction R02472. No gene is listed for this step.
4) New starting compound: L-Aspartate => beta-Alanine. L-Aspartate <=> beta-Alanine + CO2 (R00489, EC 4.1.1.11). Catalysed by aspartate 1-decarboxylase: panD (H3L92_08635).
5) (R)-Pantoate + beta-Alanine => Pantothenate. ATP + (R)-Pantoate + beta-Alanine <=> AMP + Diphosphate + Pantothenate (R02473, EC 6.3.2.1). Catalysed by pantoate--beta-alanine ligase: H3L92_06390.

Thiamine biosynthesis, archaea, AIR (+ NAD+) => TMP/TPP (module M00896, partly present):
1) Glycine + NAD+ => ADP-5-ethyl-4-methylthiazole-2-carboxylate. Reaction R12026. No gene is listed for this step.
2) ADP-5-ethyl-4-methylthiazole-2-carboxylate => 2-(2-Carboxy-4-methylthiazol-5-yl)ethyl phosphate. Reaction R10711. No gene is listed for this step.
3) New starting compound: Aminoimidazole ribotide => 4-Amino-2-methyl-5-(phosphooxymethyl)pyrimidine. Reaction R03472. No gene is listed for this step.
4) 4-Amino-2-methyl-5-(phosphooxymethyl)pyrimidine => 4-Amino-5-hydroxymethyl-2-methylpyrimidine diphosphate. ATP + 4-Amino-2-methyl-5-(phosphooxymethyl)pyrimidine <=> ADP + 4-Amino-5-hydroxymethyl-2-methylpyrimidine diphosphate (R04509, EC 2.7.4.7). Catalysed by hydroxymethylpyrimidine/phosphomethylpyrimidine kinase: thiD (H3L92_06720), thiD (H3L92_12765).
5) 4-Amino-5-hydroxymethyl-2-methylpyrimidine diphosphate + 2-(2-Carboxy-4-methylthiazol-5-yl)ethyl phosphate => Thiamin monophosphate. 4-Amino-5-hydroxymethyl-2-methylpyrimidine diphosphate + 2-(2-Carboxy-4-methylthiazol-5-yl)ethyl phosphate <=> Thiamin monophosphate + Diphosphate + CO2 (R10712, EC 2.5.1.3). Catalysed by thiamine-phosphate pyrophosphorylase: H3L92_09795.
6) Thiamin monophosphate => Thiamin diphosphate. ATP + Thiamin monophosphate <=> ADP + Thiamin diphosphate (R00617, EC 2.7.4.16). Catalysed by thiamine-monophosphate kinase: thiL (H3L92_10115).

Further reactions:
- 1,4-Dihydroxy-2-naphthoate + all-trans-Polyprenyl diphosphate => Demethylmenaquinol. all-trans-Polyprenyl diphosphate + 1,4-Dihydroxy-2-naphthoate <=> Demethylmenaquinol + Diphosphate + CO2 (R10757, EC 2.5.1.74). Catalysed by 1,4-dihydroxy-2-naphthoate polyprenyltransferase: menA (H3L92_09500).
- Demethylmenaquinol => Menaquinol. Demethylmenaquinol + S-Adenosyl-L-methionine <=> Menaquinol + S-Adenosyl-L-homocysteine (R09736, EC 2.1.1.163). Catalysed by demethylmenaquinone methyltransferase / 2-methoxy-6-polyprenyl-1,4-benzoquinol methylase: ubiE.
- Coproporphyrin III => Fe-coproporphyrin III. Fe-coproporphyrin III + 2 H+ <=> Coproporphyrin III + Fe2+ (R11329, EC 4.99.1.9). Catalysed by protoporphyrin/coproporphyrin ferrochelatase: H3L92_01630.
- Nicotinate D-ribonucleotide => Deamino-NAD+. ATP + Nicotinate D-ribonucleotide <=> Diphosphate + Deamino-NAD+ (R03005, EC 2.7.7.18). Catalysed by nicotinate-nucleotide adenylyltransferase: nadD (H3L92_12830).
- Deamino-NAD+ => NAD+. ATP + Deamino-NAD+ + Ammonia <=> AMP + Diphosphate + NAD+ (R00189, EC 6.3.1.5). Catalysed by NAD+ synthase: nadE (H3L92_03075).
- D-Glucose 1-phosphate => UDP-glucose. UTP + D-Glucose 1-phosphate <=> Diphosphate + UDP-glucose (R00289, EC 2.7.7.9). Catalysed by UTP--glucose-1-phosphate uridylyltransferase: galU (H3L92_02050).
- 3-Aminopropanal => beta-Alanine. 3-Aminopropanal + NAD+ + H2O <=> beta-Alanine + NADH + H+ (R00904, EC 1.2.1.3). Catalysed by aldehyde dehydrogenase (NAD+): H3L92_11990.
- 8-Amino-7-(carboxyamino)nonanoate => Dethiobiotin. 8-Amino-7-(carboxyamino)nonanoate + ATP <=> Dethiobiotin + ADP + Orthophosphate (R12934, EC 6.3.3.3). Catalysed by dethiobiotin synthetase: bioD.
- Chorismate => 4-Amino-4-deoxychorismate. Chorismate + L-Glutamine <=> 4-Amino-4-deoxychorismate + L-Glutamate (R01716, EC 2.6.1.85). Catalysed by para-aminobenzoate synthetase / 4-amino-4-deoxychorismate lyase: H3L92_09640.
- 4-Amino-4-deoxychorismate => 4-Aminobenzoate. 4-Amino-4-deoxychorismate <=> 4-Aminobenzoate + Pyruvate (R05553, EC 4.1.3.38). Catalysed by para-aminobenzoate synthetase / 4-amino-4-deoxychorismate lyase: H3L92_09640.
- Phylloquinone => Phylloquinol. Phylloquinone + NADH + H+ <=> Phylloquinol + NAD+ (R03816, EC 1.6.5.2). Catalysed by NAD(P)H dehydrogenase (quinone): wrbA (H3L92_12450).
- GTP => 7,8-Dihydroneopterin 3'-triphosphate. GTP + H2O <=> 7,8-Dihydroneopterin 3'-triphosphate + Formate (R00424, EC 3.5.4.16). Catalysed by GTP cyclohydrolase IB: H3L92_02925.
- 7,8-Dihydroneopterin 3'-triphosphate => 6-Pyruvoyltetrahydropterin. 7,8-Dihydroneopterin 3'-triphosphate <=> 6-Pyruvoyltetrahydropterin + Triphosphate (R04286, EC 4.2.3.12). Catalysed by 6-pyruvoyltetrahydropterin/6-carboxytetrahydropterin synthase: queD (H3L92_01670).
- 4-Methyl-5-(2-phosphooxyethyl)thiazole + 4-Amino-5-hydroxymethyl-2-methylpyrimidine diphosphate => Thiamin monophosphate. 4-Amino-5-hydroxymethyl-2-methylpyrimidine diphosphate + 4-Methyl-5-(2-phosphooxyethyl)thiazole <=> Diphosphate + Thiamin monophosphate (R03223, EC 2.5.1.3). Catalysed by thiamine-phosphate pyrophosphorylase: H3L92_09795.
- Menaquinone => Menaquinol. Menaquinone + H+ + NADH <=> Menaquinol + NAD+ (R02964, EC 1.6.5.2). Catalysed by NAD(P)H dehydrogenase (quinone): wrbA.
- NAD+ => NADP+. ATP + NAD+ <=> ADP + NADP+ (R00104, EC 2.7.1.23). Catalysed by NAD+ kinase: H3L92_04470.
- Dihydrofolate <=> Folate. Dihydrofolate + NAD+ <=> Folate + NADH + H+ (R02235, EC 1.5.1.3). Catalysed by dihydrofolate reductase: H3L92_12370.
- Folate => Tetrahydrofolate. Tetrahydrofolate + 2 NAD+ <=> Folate + 2 NADH + 2 H+ (R00937, EC 1.5.1.3). Catalysed by dihydrofolate reductase: H3L92_12370.
- Tetrahydrofolate <=> THF-L-glutamate. ATP + Tetrahydrofolate + L-Glutamate <=> ADP + Orthophosphate + THF-L-glutamate (R00942, EC 6.3.2.17). Catalysed by dihydrofolate synthase / folylpolyglutamate synthase: folC.
- Folate => Tetrahydrofolate. Tetrahydrofolate + 2 NADP+ <=> Folate + 2 NADPH + 2 H+ (R00940, EC 1.5.1.3). Catalysed by dihydrofolate reductase: H3L92_12370.
- Dihydrofolate <=> Folate. Dihydrofolate + NADP+ <=> Folate + NADPH + H+ (R02236, EC 1.5.1.3). Catalysed by dihydrofolate reductase: H3L92_12370.
- 4-Amino-5-hydroxymethyl-2-methylpyrimidine => 4-Amino-2-methyl-5-(phosphooxymethyl)pyrimidine. ATP + 4-Amino-5-hydroxymethyl-2-methylpyrimidine <=> ADP + 4-Amino-2-methyl-5-(phosphooxymethyl)pyrimidine (R03471, EC 2.7.1.49). Catalysed by hydroxymethylpyrimidine/phosphomethylpyrimidine kinase: thiD.
- 5-(2-Hydroxyethyl)-4-methylthiazole => 4-Methyl-5-(2-phosphooxyethyl)thiazole. ATP + 5-(2-Hydroxyethyl)-4-methylthiazole <=> ADP + 4-Methyl-5-(2-phosphooxyethyl)thiazole (R04448, EC 2.7.1.50). Catalysed by hydroxyethylthiazole kinase: thiM (H3L92_12760).
- Enzyme N6-(dihydrolipoyl)lysine <=> Enzyme N6-(lipoyl)lysine. Enzyme N6-(dihydrolipoyl)lysine + NAD+ <=> Enzyme N6-(lipoyl)lysine + NADH + H+ (R07618, EC 1.8.1.4). Catalysed by dihydrolipoyl dehydrogenase: H3L92_02095, lpdA (H3L92_05800), lpdA (H3L92_07505).
- L-Methionine => S-Adenosyl-L-methionine. Orthophosphate + Diphosphate + S-Adenosyl-L-methionine <=> ATP + L-Methionine + H2O (R00177, EC 2.5.1.6). Catalysed by S-adenosylmethionine synthetase: H3L92_10155.
- Nicotinamide => Nicotinate. Nicotinamide + H2O <=> Nicotinate + Ammonia (R01268, EC 3.5.1.19). Catalysed by nicotinamidase/pyrazinamidase: H3L92_01140, H3L92_02360, H3L92_11550.
- Nicotinate => Nicotinate D-ribonucleotide. Nicotinate D-ribonucleotide + Diphosphate + ADP + Orthophosphate <=> Nicotinate + 5-Phospho-alpha-D-ribose 1-diphosphate + ATP + H2O + H+ (R01724, EC 6.3.4.21). Catalysed by nicotinate phosphoribosyltransferase: pncB (H3L92_04570).
- 3-(4-Hydroxyphenyl)pyruvate => Homogentisate. 3-(4-Hydroxyphenyl)pyruvate + Oxygen <=> Homogentisate + CO2 (R02521, EC 1.13.11.27). Catalysed by 4-hydroxyphenylpyruvate dioxygenase: hppD (H3L92_00055).
- L-Cysteine => [Enzyme]-S-sulfanylcysteine. [Enzyme]-cysteine + L-Cysteine <=> [Enzyme]-S-sulfanylcysteine + L-Alanine (R07460, EC 2.8.1.7). Catalysed by cysteine desulfurase: iscS (H3L92_06525).
- 7,8-Dihydrobiopterin => Tetrahydrobiopterin. Tetrahydrobiopterin + NADP+ <=> 7,8-Dihydrobiopterin + NADPH + H+ (R11765, EC 1.5.1.3). Catalysed by dihydrofolate reductase: H3L92_12370.
- THF-polyglutamate <=> THF-polyglutamate. ATP + THF-polyglutamate(n) + L-Glutamate <=> ADP + Orthophosphate + THF-polyglutamate(n+1) (R04241, EC 6.3.2.17). Catalysed by dihydrofolate synthase / folylpolyglutamate synthase: folC.

Modules complete in this genome:
- Tetrahydrofolate biosynthesis, GTP => THF (M00126)
- Adenine ribonucleotide biosynthesis, IMP => ADP,ATP (M00049)
- De novo pyrimidine biosynthesis, glutamine (+ PRPP) => UMP (M00051)
- Pyrimidine ribonucleotide biosynthesis, UMP => UDP/UTP,CDP/CTP (M00052)
- C1-unit interconversion, prokaryotes (M00140)
- Glutathione biosynthesis, glutamate => glutathione (M00118)
- Coenzyme A biosynthesis, pantothenate => CoA (M00120)
- Heme biosynthesis, plants and bacteria, glutamate => heme (M00121)
- Biotin biosynthesis, pimeloyl-ACP/CoA => biotin (M00123)
- Pimeloyl-ACP biosynthesis, BioC-BioH pathway, malonyl-ACP => pimeloyl-ACP (M00572)
- Siroheme biosynthesis, glutamyl-tRNA => siroheme (M00846)
- Lipoic acid biosynthesis, plants and bacteria, octanoyl-ACP => dihydrolipoyl-E2/H (M00881)
- Molybdenum cofactor biosynthesis, GTP => molybdenum cofactor (M00880)
